Path2Models BMID000000140874: Cyanoamino acid metabolism
Organism: Streptococcus pyogenes serotype M49 (strain NZ131)
8 reactions and 10 genes.
The model assigns no subsystems; reactions are grouped by the KEGG pathway of their KEGG reaction, so a group may be only a fragment of its pathway. Arrows are two-way because the pipeline did not curate directions.

1. 5,10-Methylenetetrahydrofolate:glycine hydroxymethyltransferase (MNXR2619_i), EC 2.1.2.1
   (6R)-5,10-methylenetetrahydrofolate + H2O + glycine <-> L-serine + (6S)-5,6,7,8-tetrahydrofolate  (intracellular)
   Genes: Spy49_0898 or MetaCyc_GC4Q_1085_MONOMER

2. RXN-5341.c (MNXR22682_i), EC 3.2.1.21
   H2O + linamarin <-> beta-D-glucose + 2-hydroxy-2-methylpropanenitrile  (intracellular)
   Genes: Spy49_1235c or MetaCyc_GC4Q_1231_MONOMER or MetaCyc_GC4Q_1404_MONOMER

3. RXN-9674.c (MNXR23958_i), EC 3.2.1.21
   beta-D-glucose + (2R)-2-hydroxy-2-methylbutanenitrile <-> lotaustralin + H2O  (intracellular)
   Genes: Spy49_1235c or MetaCyc_GC4Q_1231_MONOMER or MetaCyc_GC4Q_1404_MONOMER

4. RXN-9588.c (MNXR12066_i), EC 3.2.1.-, 3.2.1.21
   H2O + dhurrin <-> beta-D-glucose + (S)-4-hydroxymandelonitrile  (intracellular)
   Genes: Spy49_1235c

5. amygdalin beta-glucosidase (MNXR8496_i), EC 3.2.1.117, 3.2.1.21
   H2O + (R)-amygdalin <-> (R)-prunasin + D-glucopyranose  (intracellular)
   Genes: Spy49_1235c

6. (R)-Prunasin beta-D-glucohydrolase (MNXR8497_i), EC 3.2.1.118, 3.2.1.21
   H2O + (R)-prunasin <-> mandelonitrile + D-glucopyranose  (intracellular)
   Genes: Spy49_1235c

7. L-aspartate:ammonia ligase (AMP-forming) (MNXR844_i), EC 6.3.1.1, 6.3.5.4
   H(+) + diphosphate(3-) + AMP + L-asparagine zwitterion <-> NH4(+) + ATP + L-aspartate(1-)  (intracellular)
   Genes: Spy49_1191c or Spy49_1391 or MetaCyc_GC4Q_677_MONOMER or MetaCyc_GC4Q_1361_MONOMER

8. L-Asparagine amidohydrolase (MNXR842_i), EC 3.5.1.1, 3.5.1.38, 3.5.5.4
   NH4(+) + L-aspartate(1-) <-> L-asparagine zwitterion + H2O  (intracellular)
   Genes: Spy49_1391 or Spy49_1191c or MetaCyc_GC4Q_1564_MONOMER

Genes: Spy49_1191c, Spy49_1391, MetaCyc_GC4Q_677_MONOMER, MetaCyc_GC4Q_1361_MONOMER, MetaCyc_GC4Q_1564_MONOMER, Spy49_0898, MetaCyc_GC4Q_1085_MONOMER, Spy49_1235c, MetaCyc_GC4Q_1231_MONOMER, MetaCyc_GC4Q_1404_MONOMER